Glycine, serine and threonine metabolism in Escherichia coli
Subsystem of 562.0 (lanl/friendlyNets), a genome-scale metabolic model of Escherichia coli. It holds 27 reactions and 37 genes.
The model file names no subsystems; reactions are grouped by the subsystem or pathway that their identifiers have in BiGG, VMH, KEGG or MetaCyc, so a group may be only a fragment of its pathway.

reaction | equation | compartment | EC | gene rule | PMID
rxn00337_c0: ATP:L-aspartate 4-phosphotransferase | ATP + L-Aspartate <-> 4-Phospho-L-aspartate + ADP | cytosol | 2.7.2.4 | MCZ6947666.1 or MCZ6948009.1 or MCZ6947590.1 | -
rxn01643_c0: L-Aspartate-4-semialdehyde:NADP+ oxidoreductase (phosphorylating) | NADPH + H+ + 4-Phospho-L-aspartate -> NADP + Phosphate + L-Aspartate4-semialdehyde | cytosol | 1.2.1.11 | MCZ6947042.1 | -
rxn01301_c0: L-Homoserine:NAD+ oxidoreductase | L-Homoserine + NAD <-> NADH + H+ + L-Aspartate4-semialdehyde | cytosol | 1.1.1.3 | MCZ6948009.1 or MCZ6947590.1 | -
rxn01302_c0: L-Homoserine:NADP+ oxidoreductase | NADP + L-Homoserine <-> NADPH + H+ + L-Aspartate4-semialdehyde | cytosol | 1.1.1.3 | MCZ6948009.1 or MCZ6947590.1 | -
rxn01102_c0: ATP:(R)-glycerate 3-phosphotransferase | Glycerate + ATP -> 3-Phosphoglycerate + ADP + H+ | cytosol | 2.7.1.31 | MCZ6948570.1 | -
rxn01101_c0: 3-Phospho-D-glycerate:NAD+ 2-oxidoreductase | NAD + 3-Phosphoglycerate <-> 3-Phosphonooxypyruvate + NADH + H+ | cytosol | 1.1.1.95 | MCZ6946520.1 | -
rxn02914_c0: 3-Phosphoserine:2-oxoglutarate aminotransferase | 2-Oxoglutarate + phosphoserine <-> L-Glutamate + 3-Phosphonooxypyruvate | cytosol | 2.6.1.52 | MCZ6948975.1 | -
rxn01300_c0: ATP:L-homoserine O-phosphotransferase | ATP + L-Homoserine -> O-Phospho-L-homoserine + ADP + H+ | cytosol | 2.7.1.39 | MCZ6948010.1 | -
rxn01069_c0: O-phospho-L-homoserine phosphate-lyase (adding water;L-threonine-forming) | H2O + O-Phospho-L-homoserine -> Phosphate + L-Threonine | cytosol | 4.2.3.1, 4.2.99.2 | MCZ6948011.1 | -
rxn00737_c0: L-threonine ammonia-lyase (2-oxobutanoate-forming) | L-Threonine -> 2-Oxobutyrate + NH3 | cytosol | 4.3.1.19 | MCZ6947420.1 or MCZ6946745.1 | -
rxn01068_c0: L-Threonine:NAD+ oxidoreductase | NAD + L-Threonine <-> NADH + H+ + L-2-Amino-acetoacetate | cytosol | 1.1.1.103 | MCZ6947251.1 | -
rxn00541_c0: L-threonine acetaldehyde-lyase (glycine-forming) | L-Threonine <-> Glycine + Acetaldehyde | cytosol | 4.1.2.5 | MCZ6948938.1 | -
rxn00692_c0: 5,10-Methylenetetrahydrofolate:glycine hydroxymethyltransferase | H2O + Glycine + 5-10-Methylenetetrahydrofolate <-> Tetrahydrofolate + L-Serine | cytosol | 2.1.2.1 | MCZ6946151.1 | -
rxn00165_c0: L-serine ammonia-lyase | L-Serine -> NH3 + Pyruvate | cytosol | 4.2.1.13, 4.3.1.17, 4.3.1.19 | MCZ6947420.1 or ((MCZ6946387.1 or MCZ6945429.1 or MCZ6945746.1 or MCZ6946740.1) and (MCZ6946387.1 or MCZ6945429.1 or MCZ6945746.1 or MCZ6946740.1)) or MCZ6946745.1 | -
rxn01964_c0: L-serine hydro-lyase [adding 1-C-(indol-3-yl)glycerol 3-phosphate; L-tryptophan and glyceraldehyde-3-phosphate-forming] | L-Serine + Indoleglycerol phosphate -> H2O + L-Tryptophan + Glyceraldehyde3-phosphate | cytosol | 4.2.1.20 | MCZ6949294.1 and MCZ6949293.1 | -
rxn15167_c0: L-serine hydro-lyase (adding homocysteine; L-cystathionine-forming) | L-Serine + Homocysteine -> H2O + (2R)-2-azaniumyl-4-{[(2R)-2-azaniumyl-2-carboxylatoethyl]sulfanyl}butanoate | cytosol | 4.2.1.22 | - | -
rxn06600_c0: S-aminomethyldihydrolipoylprotein:(6S)-tetrahydrofolate aminomethyltransferase (ammonia-forming) | Tetrahydrofolate + S-Aminomethyldihydrolipoylprotein -> NH3 + 5-10-Methylenetetrahydrofolate + Dihydrolipolprotein | cytosol | 2.1.2.10 | MCZ6946510.1 and MCZ6946511.1 | -
rxn06493_c0: dihydrolipoylprotein:NAD+ oxidoreductase | Dihydrolipolprotein + NAD <-> Lipoylprotein + NADH + H+ | cytosol | 1.8.1.4 | MCZ6948113.1 | -
rxn06377_c0: glycine:lipoylprotein oxidoreductase (decarboxylating and acceptor-aminomethylating) | Glycine + H+ + Lipoylprotein -> S-Aminomethyldihydrolipoylprotein + CO2 | cytosol | 1.4.4.2 | MCZ6946509.1 | -
rxn04142_c0: L-Allothreonine acetaldehyde-lyase | L-Allothreonine <-> Glycine + Acetaldehyde | cytosol | 4.1.2.48, 4.1.2.49, 4.1.2.5 | MCZ6948938.1 | -
rxn00274_c0: Acetyl-CoA:glycine C-acetyltransferase | Acetyl-CoA + Glycine -> CoA + L-2-Amino-acetoacetate | cytosol | 2.3.1.29 | MCZ6947252.1 | -
rxn00420_c0: O-phospho-L-serine phosphohydrolase | phosphoserine + H2O -> Phosphate + L-Serine | cytosol | 3.1.3.3 | MCZ6947990.1 or MCZ6945747.1 | -
rxn00166_c0: D-serine ammonia-lyase | D-Serine -> NH3 + Pyruvate | cytosol | 4.3.1.18 | MCZ6945972.1 or MCZ6947953.1 | -
rxn01011_c0: D-Glycerate:NAD+ 2-oxidoreductase | NAD + Glycerate <-> NADH + H+ + Hydroxypyruvate | cytosol | 1.1.1.26, 1.1.1.29, 1.1.1.81 | MCZ6949086.1 | -
rxn10770_c0: choline dehydrogenase | NAD + Choline <-> NADH + H+ + Betaine aldehyde | cytosol | 1.1.1.1 | MCZ6947903.1 or MCZ6948383.1 or MCZ6949272.1 or MCZ6945083.1 or MCZ6947220.1 or MCZ6948364.1 | -
rxn01867_c0: p-cumic alcohol:NAD+ oxidoreductase | Betaine aldehyde + H2O + NAD -> BET + NADH + 2 H+ | cytosol | 1.2.1.8 | MCZ6948365.1 | -
rxn01868_c0: p-Cumic alcohol:NADP+ oxidoreductase | H2O + NADP + Betaine aldehyde -> NADPH + 2 H+ + BET | cytosol | 1.2.1.8 | MCZ6948365.1 | -